Boundary conditions - alternative fuels in Mus musculus
Subsystem of mitoMAP (StochasticBiology/MROs), a genome-scale metabolic model of Mus musculus. It holds 5 reactions.

reaction | equation | compartment | EC | gene rule | PMID
ETOHt: ETOHt ethanol reversible transport | Ethanol [external] → Ethanol [cytosol] | several | - | - | - Closed in the default model.
BUTt2r: BUTt2r Butyrate transport via proton symport, reversible | H [external] + Butanoic acid [external] ⇌ H [cytosol] + Butanoic acid [cytosol] | several | - | - | -
GLYCt: GLYCt glycerol transport via channel | Glycerol [cytosol] ⇌ Glycerol [external] | several | - | - | -
r0942: r0942 Creatine storage | Creatine [cytosol] → Creatine [external] | several | - | - | - Closed in the default model.
r0942b_mitoMap: r0942b mitoMap Phosphocreatine storage | Phosphocreatine [cytosol] → Phosphocreatine [external] | several | - | - | - Closed in the default model.